album_for_community (mishakula-group/Dechloromonas_agitata_GSM): Fructose and mannose metabolism
Organism: an organism or community that the file does not name
3 reactions and 3 genes.
The model file names no subsystems; reactions are grouped by the subsystem or pathway that their identifiers have in BiGG, VMH, KEGG or MetaCyc, so a group may be only a fragment of its pathway.

1. D-Fructose 1-phosphate D-glyceraldehyde-3-phosphate-lyase (rxn01870_c), EC 4.1.2.13
   D-fructose-1-phosphate-c ⇌ Glycerone-phosphate-c + D-Glyceraldehyde-c  (cytosol)
   Genes: Malb_275

2. L-Rhamnulose-1-phosphate lactaldehyde-lyase (rxn01621_c), EC 4.1.2.19
   L-Rhamnulose-1-phosphate-c ⇌ Glycerone-phosphate-c + L-Lactaldehyde-c  (cytosol)
   Genes: Malb_4030

3. D-Mannose 6-phosphate 1,6-phosphomutase (rxn01329_c), EC 5.4.2.8
   D-mannose-6-phosphate-c ⇌ D-Mannose1-phosphate-c  (cytosol)
   Genes: Malb_669

Genes: Malb_275, Malb_4030, Malb_669